simpleRev_recon3 (sysbiolux/ISB705MetabolicNetworkModeling): Butanoate metabolism
Organism: Homo sapiens
3 reactions and 9 genes.

- FAD + Butanoyl Coenzyme A -> Crotonoyl Coenzyme A + FADH2 in the mitochondrion. Acyl Coenzyme A Dehydrogenase (Butanoyl Coenzyme A), Mitochondrial (EC 1.3.99.2), encoded by ACAD10 or ACADSB or ACADS or ACADM or ACAD11 or ACAD8 or ACAD9. PMID 2565344. Assume NAD/NADH as acceptors Lumped long-chain acyl-CoA dehydrogenase (EC 1.3.99.13) This reaction is therefore equilivalent to trans-2-enoyl-CoA reductase (NAD) (EC 1.3.1.44)
- H2O + Crotonoyl Coenzyme A -> (R)-3-Hydroxybutanoyl Coenzyme A in the mitochondrion. 3-Hydroxybutyryl Coenzyme A Dehydratase, Mitochondrial (EC 4.2.1.55), encoded by ECHDC2. PMID 9073515. NCD. rat gene that is homologous to the human gene encodes for this activity
- NAD+ + (R)-3-Hydroxybutyrate <-> H+ + NADH + Acetoacetate in the mitochondrion. (R)-3-Hydroxybutanoate:NAD+ Oxidoreductase (EC 1.1.1.30), encoded by BDH1 or BDH1 or BDH1. PMID 1639787, 8679568.